One subsystem of AGORA2 Streptococcus pneumoniae MNZ37, a genome-scale metabolic model of Streptococcus pneumoniae MNZ37, version 2.01: 3 reactions and 5 genes.

reaction | equation | compartment | EC | gene rule | PMID
prephenate dehydrogenase | NAD+ + Prephenate → 3-(4-hydroxyphenyl)pyruvate + CO2 + NADH | cytosol | 1.3.1.12 | 1315309.3.231_15.peg | -
Tyrosine Transaminase | 2-Oxoglutarate + L-tyrosine ⇌ 3-(4-hydroxyphenyl)pyruvate + L-glutamate | cytosol | 2.6.1.1, 2.6.1.5, 2.6.1.57, 2.6.1.9 | 1315309.3.1764_21.peg or 1315309.3.1783_21.peg or 1315309.3.1877_18.peg | -
PrephenateNADP+ oxidoreductase(decarboxylating) | NADP+ + Prephenate → 3-(4-hydroxyphenyl)pyruvate + CO2 + NADPH | cytosol | 1.3.1.13 | SP5UMMC_RS0101150 | -

Subsystem: Tyrosine metabolism